UTI89 (AuReMe/MeneVal): photorespiration
Organism: an organism or community that the file does not name
6 reactions and 12 genes.

reaction | equation | compartment | EC | gene rule | PMID
glycerate kinase 1 | D-glycerate + ATP => H+ + 3-phospho-D-glycerate + ADP | cytosol | - | (UTI89_C0542) or (UTI89_C3555) | -
phosphoglycerate dehydrogenase | NAD+ + D-glycerate <=> H+ + hydroxypyruvate + NADH | cytosol | - | UTI89_C3974 | -
serine hydroxymethyltransferase | L-serine + a tetrahydrofolate <=> a 5,10-methylenetetrahydrofolate + glycine + H2O | cytosol | - | UTI89_C2870 | -
decarboxylating glycine dehydrogenase | glycine + a tetrahydrofolate + NAD+ <=> a 5,10-methylenetetrahydrofolate + ammonium + CO2 + NADH | cytosol | - | (UTI89_C3288) or (UTI89_C3290) or (UTI89_C3289) | -
putative phosphatase | H2O + 2-phosphoglycolate => glycolate + phosphate | cytosol | - | (UTI89_C3883) or (UTI89_C1921) or (UTI89_C3052) | -
hypothetical protein YkgE | glycolate + dioxygen => glyoxylate + hydrogen peroxide | cytosol | - | (UTI89_C3394) or (UTI89_C0329) | -